Cardiolipin Biosynthesis CL(10:0/a-13:0/a-17:0/a-25:0) (SMP0179403, PW181095)

Organism: Homo sapiens
Category: Metabolite Pathway / Metabolic

Reactions among these elements
1. Dihydroxyacetone phosphate + NADH => Glycerol 3-phosphate + NAD; catalysed by Glycerol-3-phosphate dehydrogenase [NAD(+)], cytoplasmic (GPD1)
2. Decanoyl-CoA + Glycerol 3-phosphate => Coenzyme A + LysoPA(10:0/0:0); catalysed by Glycerol-3-phosphate acyltransferase (GPAM), glycerol-3-phosphate acyltransferase
3. LysoPA(10:0/0:0) + Anteisotridecanoyl-CoA => Coenzyme A + PA(10:0/a-13:0); catalysed by 1-Acyl-sn-glycerol-3-phosphate acyltransferase epsilon

Proteins
Glycerol-3-phosphate dehydrogenase [NAD(+)], cytoplasmic (GPD1, P21695); 1-Acyl-sn-glycerol-3-phosphate acyltransferase epsilon (AGPAT5, Q9NUQ2); Phosphatidate cytidylyltransferase 2 (CDS2, O95674); CDP-diacylglycerol--glycerol-3-phosphate 3-phosphatidyltransferase, mitochondrial (PGS1, Q32NB8); Phosphatidylglycerophosphatase and protein-tyrosine phosphatase 1 (PTPMT1, Q8WUK0); Cardiolipin synthase (CRLS1, Q9UJA2); Glycerol-3-phosphate acyltransferase

Genes in the diagram
GPAM

Metabolites
Anteisotridecanoyl-CoA; CDP-DG(a-17:0/a-25:0); Coenzyme A; Cytidine monophosphate; Cytidine triphosphate; Decanoyl-CoA; Dihydroxyacetone phosphate; Glycerol 3-phosphate; Hydrogen Ion; LysoPA(10:0/0:0); NAD; NADH; PA(10:0/a-13:0); PG(16:0/16:0); Phosphate; Pyrophosphate; Water

Summary
Cardiolipin (CL) is an important component of the inner mitochondrial membrane where it constitutes about 20% of the total lipid composition. It is essential for the optimal function of numerous enzymes that are involved in mitochondrial energy metabolism (Wikipedia). Cardiolipin biosynthesis occurs mainly in the mitochondria, but there also exists an alternative synthesis route for CDP-diacylglycerol that takes place in the endoplasmic reticulum. This second route may supplement this pathway. All membrane-localized enzymes are coloured dark green in the image. First, dihydroxyacetone phosphate (or glycerone phosphate) from glycolysis is used by the cytosolic enzyme glycerol-3-phosphate dehydrogenase [NAD(+)] to synthesize sn-glycerol 3-phosphate. Second, the mitochondrial outer membrane enzyme glycerol-3-phosphate acyltransferase esterifies an acyl-group to the sn-1 position of sn-glycerol 3-phosphate to form 1-acyl-sn-glycerol 3-phosphate (lysophosphatidic acid or LPA). Third, the enzyme 1-acyl-sn-glycerol-3-phosphate acyltransferase converts LPA into phosphatidic acid (PA or 1,2-diacyl-sn-glycerol 3-phosphate) by esterifying an acyl-group to the sn-2 position of the glycerol backbone. PA is then transferred to the inner mitochondrial membrane to continue cardiolipin synthesis. Fourth, magnesium-dependent phosphatidate cytidylyltransferase catalyzes the conversion of PA into CDP-diacylglycerol. Fifth, CDP-diacylglycerol--glycerol-3-phosphate 3-phosphatidyltransferase synthesizes phosphatidylglycerophosphate (PGP). Sixth, phosphatidylglycerophosphatase and protein-tyrosine phosphatase dephosphorylates PGP to form phosphatidylglycerol (PG). Last, cardiolipin synthase catalyzes the synthesis of cardiolipin by transferring a phosphatidyl group from a second CDP-diacylglycerol to PG. It requires a divalent metal cation cofactor.

References
PMID 16678169, PMID 21173190, PMID 22409430, PMID 16460752, PMID 24549054, PMID 7772607, PMID 14702039, PMID 17974005